One subsystem of AGORA2 Streptococcus mutans SF12, a genome-scale metabolic model of Streptococcus mutans SF12, version 2.01: 7 reactions and 2 genes.

1. Ferrochelatase, Cytosol
   Fe2+ + Protoporphyrin => 2 H+ + Protoheme  (cytosol)
   Genes: SMU105_RS00980
   MetaNetX MNXR70157

2. glutamate-1-semialdehyde aminotransferase, EC 5.4.3.8
   L-Glutamate 1-semialdehyde <=> 5-Amino-4-oxopentanoate  (cytosol)
   MetaNetX MNXR2422

3. Porphobilinogen Synthase, EC 4.2.1.24
   2 5-Amino-4-oxopentanoate => 2 H2O + H+ + Porphobilinogen  (cytosol)
   Rhea 24067; KEGG R00036; MetaNetX MNXR103095

4. Hydroxymethylbilane Synthase, EC 2.5.1.61, 4.3.1.8
   H2O + 4 Porphobilinogen => Hydroxymethylbilane + 4 Ammonium  (cytosol)
   Rhea 13188; KEGG R00084; MetaNetX MNXR100658

5. Uroporphyrinogen-Iii Synthase, EC 4.2.1.75
   Hydroxymethylbilane => H2O + Uroporphyrinogen III  (cytosol)
   KEGG R03165; MetaNetX MNXR105139

6. Uroporphyrinogen Decarboxylase (Uroporphyrinogen Iii), EC 4.1.1.37
   4 H+ + Uroporphyrinogen III => 4 CO2 + Coproporphyrinogen III  (cytosol)
   KEGG R03197; MetaNetX MNXR105140

7. Coproporphyrinogen Oxidase (O2 Required), EC 1.3.3.3
   Coproporphyrinogen III + 2 H+ + O2 => 2 CO2 + 2 H2O + Protoporphyrinogen IX  (cytosol)
   Genes: SMU105_RS07135
   Rhea 18260; KEGG R03220; MetaNetX MNXR96880

Genes: SMU105_RS07135, SMU105_RS00980

Subsystem: Heme synthesis